# Atrazine degradation - Acidithiobacillus sp. M4-SHS-6
KEGG pathway acms00791
Organism: Acidithiobacillus sp. M4-SHS-6 (Prokaryotes > Bacteria > other Pseudomonadota > Acidithiobacillus)
Genes are placed on KEGG's reference pathway by orthology. The organism may not use every step.
Only part of this genome's gene assignments is listed here.
Class: Metabolism > Xenobiotics biodegradation and metabolism

## Reactions
- Urea => CO2. Urea + H2O <=> CO2 + 2 Ammonia (R00131, EC 3.5.1.5). Catalysed by urease subunit alpha: ureC (ACJU26_10895).
- Urea => HCO3-. Urea + 2 H2O <=> HCO3- + 2 Ammonia (R13420, EC 3.5.1.5). Catalysed by urease subunit alpha: ureC.
